One subsystem of AGORA 1.03 Olsenella profusa F019501, a genome-scale metabolic model of Olsenella profusa F019501: 167 reactions and 119 genes (part 2 of 2).

- ATP [cytosol] + H2O [cytosol] + hexanesulfonate [extracellular space] -> ADP [cytosol] + H+ [cytosol] + hexanesulfonate [cytosol] + phosphate [cytosol]. hexanesulfonate transport via ABC system, encoded by unknown genes and g.207382.CDS.1231.
- ATP [cytosol] + H2O [cytosol] + Hg2+ [cytosol] -> ADP [cytosol] + H+ [cytosol] + Hg2+ [extracellular space] + phosphate [cytosol]. Mercury (Hg+2) ABC transporter, encoded by g.207382.CDS.1117 or g.207382.CDS.757.
- H+ [cytosol] + histamium [cytosol] -> H+ [extracellular space] + histamium [extracellular space]. Histamine transport out via proton symport, no gene assigned.
- H+ [extracellular space] + L-histidine [extracellular space] <-> H+ [cytosol] + L-histidine [cytosol]. L-histidine reversible transport via proton symport, no gene assigned.
- Hypoxanthine [extracellular space] -> Hypoxanthine [cytosol]. Hypoxanthine transport irreversible, encoded by g.207382.CDS.2003.
- ATP [cytosol] + H2O [cytosol] + L-isoleucine [extracellular space] -> ADP [cytosol] + H+ [cytosol] + L-isoleucine [cytosol] + phosphate [cytosol]. L-isoleucine transport via ABC system, encoded by g.207382.CDS.1135 or g.207382.CDS.1240 or g.207382.CDS.1846 or g.207382.CDS.1095.
- ATP [cytosol] + H2O [cytosol] + Isethionic acid [extracellular space] -> ADP [cytosol] + H+ [cytosol] + Isethionic acid [cytosol] + phosphate [cytosol]. isethionate transport via ABC system, encoded by g.207382.CDS.1231 and unknown genes.
- potassium [extracellular space] <-> potassium [cytosol]. potassium transport via uniport reversible (facilitated diffusion), no gene assigned.
- Lactose [extracellular space] + Phosphoenolpyruvate [cytosol] -> Lactose 6-phosphate [cytosol] + pyruvate [cytosol]. Lactose transport via PEP:Pyr PTS, encoded by g.207382.CDS.1555 or g.207382.CDS.1842 or g.207382.CDS.1555.
- L-cysteate(1-) [extracellular space] + ATP [cytosol] + H2O [cytosol] -> L-cysteate(1-) [cytosol] + ADP [cytosol] + H+ [cytosol] + phosphate [cytosol]. L-cysteate transport via ABC system, encoded by g.207382.CDS.1231 and unknown genes.
- ATP [cytosol] + H2O [cytosol] + L-leucine [extracellular space] -> ADP [cytosol] + H+ [cytosol] + L-leucine [cytosol] + phosphate [cytosol]. L-leucine transport via ABC system, encoded by g.207382.CDS.1135 or g.207382.CDS.1240 or g.207382.CDS.1846 or g.207382.CDS.1095 or g.207382.CDS.1149.
- H+ [extracellular space] + L-lysinium(1+) [extracellular space] <-> H+ [cytosol] + L-lysinium(1+) [cytosol]. L-lysine reversible transport via proton symport, no gene assigned.
- H+ [extracellular space] + (S)-lactate [extracellular space] <-> H+ [cytosol] + (S)-lactate [cytosol]. L-Lactate Reversible Transport via Proton Symport, no gene assigned.
- (S)-malate(2-) [extracellular space] + Sodium [extracellular space] <-> (S)-malate(2-) [cytosol] + Sodium [cytosol]. na1[c]/malate symporter, encoded by g.207382.CDS.765.
- H+ [extracellular space] + (S)-malate(2-) [extracellular space] <-> H+ [cytosol] + (S)-malate(2-) [cytosol]. L-malate reversible transport via proton symport, encoded by g.207382.CDS.765.
- ATP [cytosol] + H2O [cytosol] + Maltose [extracellular space] -> ADP [cytosol] + H+ [cytosol] + Maltose [cytosol] + phosphate [cytosol]. maltose transport via ABC system (EC 3.6.3.19), encoded by ((g.207382.CDS.852 or g.207382.CDS.497) and (g.207382.CDS.993 or g.207382.CDS.134) and (g.207382.CDS.429 or g.207382.CDS.346)) or (g.207382.CDS.895 or g.207382.CDS.568).
- Maltose [extracellular space] + Phosphoenolpyruvate [cytosol] -> Maltose 6-phosphate [cytosol] + pyruvate [cytosol]. maltose transport via PEP:Pyr PTS, encoded by g.207382.CDS.1477 and (g.207382.CDS.275 or g.207382.CDS.335) and unknown gene and (g.207382.CDS.275 or g.207382.CDS.335).
- ATP [cytosol] + H2O [cytosol] + mannotriose (beta-1,4) [extracellular space] -> ADP [cytosol] + H+ [cytosol] + mannotriose (beta-1,4) [cytosol] + phosphate [cytosol]. mannotriose transport via ABC transporter, no gene assigned.
- ATP [cytosol] + H2O [cytosol] + D-Mannose [extracellular space] -> ADP [cytosol] + H+ [cytosol] + D-Mannose [cytosol] + phosphate [cytosol]. mannose transport via ABC transporter, no gene assigned.
- D-Mannose [extracellular space] + Phosphoenolpyruvate [cytosol] -> D-Mannose 6-phosphate [cytosol] + pyruvate [cytosol]. D-mannose transport via PEP:Pyr PTS, encoded by (g.207382.CDS.779 or g.207382.CDS.386) or ((g.207382.CDS.194 or g.207382.CDS.1356 or g.207382.CDS.1298 or g.207382.CDS.207) and g.207382.CDS.1477 and (g.207382.CDS.80 or g.207382.CDS.679 or g.207382.CDS.194) and unknown gene and (g.207382.CDS.194 or g.207382.CDS.1356 or g.207382.CDS.1264 or g.207382.CDS.207 or g.207382.CDS.815)).
- ATP [cytosol] + H2O [cytosol] + Melibiose [extracellular space] -> ADP [cytosol] + H+ [cytosol] + Melibiose [cytosol] + phosphate [cytosol]. melibiose transport via ABC system (import), no gene assigned.
- H+ [extracellular space] + Melibiose [extracellular space] <-> H+ [cytosol] + Melibiose [cytosol]. Melibiose transport in via symport, reversible, encoded by g.207382.CDS.1112.
- ATP [cytosol] + H2O [cytosol] + L-methionyl-L-alanine [extracellular space] -> ADP [cytosol] + H+ [cytosol] + L-methionyl-L-alanine [cytosol] + phosphate [cytosol]. L-methionyl-L-alanine transport via ABC system, encoded by (g.207382.CDS.1651 or g.207382.CDS.2326) or (g.207382.CDS.2010 or g.207382.CDS.1273) or g.207382.CDS.1475 or (g.207382.CDS.2117 or g.207382.CDS.2102).
- ATP [cytosol] + H2O [cytosol] + D-Methionine [extracellular space] -> ADP [cytosol] + H+ [cytosol] + D-Methionine [cytosol] + phosphate [cytosol]. D-methionine transport via ABC system, encoded by (g.207382.CDS.2200 or g.207382.CDS.1659) and (g.207382.CDS.2128 or g.207382.CDS.1410) and unknown gene.
- ATP [cytosol] + H2O [cytosol] + L-Methionine Sulfoxide [extracellular space] -> ADP [cytosol] + H+ [cytosol] + L-Methionine Sulfoxide [cytosol] + phosphate [cytosol]. L-methionine S-oxide transport via ABC system, encoded by unknown gene and (g.207382.CDS.2200 or g.207382.CDS.1659) and (g.207382.CDS.1410 or g.207382.CDS.2128).
- L-Methionine Sulfoxide + Reduced thioredoxin <-> H2O + L-methionine + Oxidized thioredoxin in the cytosol. L-methionine-S-oxide reductase, reversible, encoded by g.207382.CDS.2357.
- H+ [extracellular space] + L-methionine [extracellular space] <-> H+ [cytosol] + L-methionine [cytosol]. L-methionine reversible transport via proton symport, no gene assigned.
- ATP [cytosol] + H2O [cytosol] + L-methionine-R-sulfoxide [extracellular space] -> ADP [cytosol] + H+ [cytosol] + L-methionine-R-sulfoxide [cytosol] + phosphate [cytosol]. L-methionine R-oxide transport via ABC system, encoded by (g.207382.CDS.1410 or g.207382.CDS.2128) and (g.207382.CDS.2200 or g.207382.CDS.1659) and unknown gene.
- ATP [cytosol] + H2O [cytosol] + L-methionine [extracellular space] -> ADP [cytosol] + H+ [cytosol] + L-methionine [cytosol] + phosphate [cytosol]. L-methionine transport via ABC system, encoded by (g.207382.CDS.1410 or g.207382.CDS.2128) and (g.207382.CDS.2200 or g.207382.CDS.1659) and unknown gene.
- Menaquinone 8 [cytosol] <-> Menaquinone 8 [extracellular space]. Menaquinone Secretion/ Uptake (Menaquinone 8), no gene assigned.
- D-Mannitol [extracellular space] + Phosphoenolpyruvate [cytosol] -> D-Mannitol 1-phosphate [cytosol] + pyruvate [cytosol]. mannitol transport via PEP:Pyr PTS, encoded by unknown genes and g.207382.CDS.1477 and g.207382.CDS.2197 and g.207382.CDS.2197.
- H+ [extracellular space] + Mn2+ [extracellular space] -> H+ [cytosol] + Mn2+ [cytosol]. manganese transport in via proton symport, encoded by g.207382.CDS.978.
- ATP [cytosol] + H2O [cytosol] + 3-(n-Morpholino)Propanesulfonic Acid [extracellular space] -> ADP [cytosol] + H+ [cytosol] + 3-(n-Morpholino)Propanesulfonic Acid [cytosol] + phosphate [cytosol]. MOPS transport via ABC system, encoded by unknown genes and g.207382.CDS.1231.
- ATP [cytosol] + H2O [cytosol] + methanesulfonate [extracellular space] -> ADP [cytosol] + H+ [cytosol] + methanesulfonate [cytosol] + phosphate [cytosol]. methanesulfonate transport via ABC system (periplasm), encoded by unknown genes and g.207382.CDS.1231.
- Nitrogen [extracellular space] <-> Nitrogen [cytosol]. Nitrogen transport, diffusion, no gene assigned.
- H+ [cytosol] + Nicotinate [cytosol] <-> H+ [extracellular space] + Nicotinate [extracellular space]. Nicotinic acid transport by proton symport reversible, no gene assigned.
- Ammonium [extracellular space] <-> Ammonium [cytosol]. Transport of Ammonium ion, encoded by g.207382.CDS.2029.
- ATP [cytosol] + H2O [cytosol] + Nitrate [extracellular space] -> ADP [cytosol] + H+ [cytosol] + Nitrate [cytosol] + phosphate [cytosol]. nitrate transport via ABC system, encoded by g.207382.CDS.1788 or g.207382.CDS.1916.
- O2 [extracellular space] <-> O2 [cytosol]. O2 Transport (Diffusion), encoded by unknown gene.
- octadecanoate (n-C18:0) [extracellular space] <-> octadecanoate (n-C18:0) [cytosol]. Fatty Acid Transport via Diffusion, no gene assigned.
- H+ [extracellular space] + Ornithine [extracellular space] <-> H+ [cytosol] + Ornithine [cytosol]. orntithine reversible transport in via proton symport, no gene assigned.
- ATP [cytosol] + H2O [cytosol] + Lead [cytosol] -> ADP [cytosol] + H+ [cytosol] + Lead [extracellular space] + phosphate [cytosol]. Lead (Pb+2) ABC transporter, encoded by g.207382.CDS.1117 or g.207382.CDS.757.
- H+ [extracellular space] + L-phenylalanine [extracellular space] <-> H+ [cytosol] + L-phenylalanine [cytosol]. L-phenylalanine reversible transport via proton symport, no gene assigned.
- ATP [cytosol] + H2O [cytosol] + phosphate [extracellular space] -> ADP [cytosol] + H+ [cytosol] + 2 phosphate [cytosol]. phosphate transport via ABC system (EC 3.6.3.27), no gene assigned.
- H+ [extracellular space] + phosphate [extracellular space] <-> H+ [cytosol] + phosphate [cytosol]. Transport of Orthophosphate, encoded by g.207382.CDS.506 or g.207382.CDS.1481.
- ATP [cytosol] + H2O [cytosol] + (R)-Pantothenate [extracellular space] -> ADP [cytosol] + H+ [cytosol] + phosphate [cytosol] + (R)-Pantothenate [cytosol]. Pantothenate transport via ECF transporter, no gene assigned.
- propionate [cytosol] -> propionate [extracellular space]. propionate transporter, irreversible, no gene assigned.
- H+ [cytosol] + Diphosphate [cytosol] -> H+ [extracellular space] + Diphosphate [extracellular space]. Diphosphate export via proton symport, encoded by g.207382.CDS.506 or g.207382.CDS.1481.
- ATP [cytosol] + H2O [cytosol] + L-proline [extracellular space] -> ADP [cytosol] + H+ [cytosol] + phosphate [cytosol] + L-proline [cytosol]. L-proline transport via ABC system, encoded by g.207382.CDS.1335.
- ATP [cytosol] + H2O [cytosol] + Putrescine [extracellular space] -> ADP [cytosol] + H+ [cytosol] + phosphate [cytosol] + Putrescine [cytosol]. Putrescine-ABC transport (EC 3.6.3.31), encoded by unknown genes and (g.207382.CDS.1768 or g.207382.CDS.1833) and unknown genes.
- ATP [cytosol] + H2O [cytosol] + Pyridoxamine [extracellular space] -> ADP [cytosol] + H+ [cytosol] + phosphate [cytosol] + Pyridoxamine [cytosol]. Pyridoxamine transport via ECF transporter, no gene assigned.
- ATP [cytosol] + H2O [cytosol] + Pyridoxine [extracellular space] -> ADP [cytosol] + H+ [cytosol] + phosphate [cytosol] + Pyridoxine [cytosol]. Pyridoxine transport via ECF transporter, no gene assigned.
- ATP [cytosol] + H2O [cytosol] + Pyridoxal [extracellular space] -> ADP [cytosol] + H+ [cytosol] + phosphate [cytosol] + Pyridoxal [cytosol]. Pyridoxal transport via ECF transporter, no gene assigned.
- ATP [cytosol] + H2O [cytosol] + Ubiquinone-8 [extracellular space] -> ADP [cytosol] + H+ [cytosol] + phosphate [cytosol] + Ubiquinone-8 [cytosol]. Ubiquinone-8 uptake via ABC transporter, no gene assigned.
- ATP [cytosol] + H2O [cytosol] + Raffinose [extracellular space] -> ADP [cytosol] + H+ [cytosol] + phosphate [cytosol] + Raffinose [cytosol]. raffinose transport via ABC system (import), no gene assigned.
- H+ [extracellular space] + Riboflavin [extracellular space] <-> H+ [cytosol] + Riboflavin [cytosol]. riboflavin transport in via proton symport reversible, encoded by g.207382.CDS.986.
- Phosphoenolpyruvate [cytosol] + Salicin [extracellular space] -> pyruvate [cytosol] + Salicin 6-phosphate [cytosol]. salicin transport via PEP:Pyr PTS, encoded by g.207382.CDS.1477 and (g.207382.CDS.2561 or g.207382.CDS.2157 or g.207382.CDS.467) and unknown gene and (g.207382.CDS.2561 or g.207382.CDS.467 or g.207382.CDS.2157) and (g.207382.CDS.2157 or g.207382.CDS.467 or g.207382.CDS.2561).
- Phosphoenolpyruvate [cytosol] + D-glucitol [extracellular space] -> pyruvate [cytosol] + D-Sorbitol 6-phosphate [cytosol]. D sorbitol transport via PEPPyr PTS, encoded by unknown gene and g.207382.CDS.2548 and g.207382.CDS.2048 and g.207382.CDS.2103 and g.207382.CDS.1477.
- H+ [extracellular space] + L-serine [extracellular space] <-> H+ [cytosol] + L-serine [cytosol]. L-serine reversible transport via proton symport, no gene assigned.
- ATP [cytosol] + H2O [cytosol] + Siroheme [extracellular space] -> ADP [cytosol] + H+ [cytosol] + phosphate [cytosol] + Siroheme [cytosol]. Siroheme transport via ABC system, no gene assigned.
- H+ [extracellular space] + sulfate [extracellular space] <-> H+ [cytosol] + sulfate [cytosol]. sulfate transport in via proton symport, encoded by unknown gene.
- ATP [cytosol] + H2O [cytosol] + Spermidine [extracellular space] -> ADP [cytosol] + H+ [cytosol] + phosphate [cytosol] + Spermidine [cytosol]. spermidine transport via ABC system (EC 3.6.3.31), encoded by unknown genes and (g.207382.CDS.1768 or g.207382.CDS.1833) and unknown genes.
- H+ [cytosol] + serotonin(1+) [cytosol] -> H+ [extracellular space] + serotonin(1+) [extracellular space]. Dopamine transport out via proton symport, no gene assigned.
- ATP [cytosol] + H2O [cytosol] + Stachyose [extracellular space] -> ADP [cytosol] + H+ [cytosol] + phosphate [cytosol] + Stachyose [cytosol]. stachyose transport via ABC system (import), no gene assigned.
- H+ [extracellular space] + Succinate [extracellular space] <-> H+ [cytosol] + Succinate [cytosol]. succinate transport via proton symport, no gene assigned.
- Phosphoenolpyruvate [cytosol] + Sucrose [extracellular space] -> pyruvate [cytosol] + Sucrose 6-phosphate [cytosol]. sucrose transport via PEP:Pyr PTS, encoded by g.207382.CDS.1477 and unknown gene and (g.207382.CDS.1928 or g.207382.CDS.1972 or g.207382.CDS.1668) and (g.207382.CDS.1972 or g.207382.CDS.1668 or g.207382.CDS.1928).
- ATP [cytosol] + H2O [cytosol] + sulfoacetate [extracellular space] -> ADP [cytosol] + H+ [cytosol] + phosphate [cytosol] + sulfoacetate [cytosol]. sulfoacetate transport via ABC system, encoded by g.207382.CDS.1231 and unknown genes.
- ATP [cytosol] + H2O [cytosol] + Taurine [extracellular space] -> ADP [cytosol] + H+ [cytosol] + phosphate [cytosol] + Taurine [cytosol]. taurine transport via ABC system (EC 3.6.3.36), encoded by unknown genes and g.207382.CDS.1231) or (g.207382.CDS.1788 or g.207382.CDS.1916).
- H+ [extracellular space] + Thymidine [extracellular space] <-> H+ [cytosol] + Thymidine [cytosol]. Thymidine Transport in via Proton Symport Reversible, no gene assigned.
- ATP [cytosol] + H2O [cytosol] + Thiamin [extracellular space] -> ADP [cytosol] + H+ [cytosol] + phosphate [cytosol] + Thiamin [cytosol]. thiamine transport via ABC system, no gene assigned.
- H+ [extracellular space] + L-threonine [extracellular space] <-> H+ [cytosol] + L-threonine [cytosol]. L-threonine reversible transport via proton symport, no gene assigned.
- H+ [extracellular space] + trimethylamine [extracellular space] <-> H+ [cytosol] + trimethylamine [cytosol]. Trimethylamine transport via proton symport, reversible, no gene assigned.
- Phosphoenolpyruvate [cytosol] + Trehalose [extracellular space] -> pyruvate [cytosol] + alpha,alpha-Trehalose 6-phosphate [cytosol]. trehalose transport via PEP:Pyr PTS (EC 2.7.1.69), encoded by g.207382.CDS.1524 and unknown gene and g.207382.CDS.1477 and g.207382.CDS.1524.
- H+ [cytosol] + tryptaminium [cytosol] -> H+ [extracellular space] + tryptaminium [extracellular space]. Tryptamine transport out via proton symport, no gene assigned.
- H+ [extracellular space] + tyraminium [extracellular space] <-> H+ [cytosol] + tyraminium [cytosol]. Tyramine transport in via proton symport reversible, no gene assigned.
- H+ [extracellular space] + L-tyrosine [extracellular space] <-> H+ [cytosol] + L-tyrosine [cytosol]. L-tyrosine reversible transport via proton symport, no gene assigned.
- H+ [extracellular space] + uracil [extracellular space] -> H+ [cytosol] + uracil [cytosol]. uracil transport in via proton symport, no gene assigned.
- ATP [cytosol] + H2O [cytosol] + L-valine [extracellular space] -> ADP [cytosol] + H+ [cytosol] + phosphate [cytosol] + L-valine [cytosol]. L-valine transport via ABC system, encoded by g.207382.CDS.1135 or g.207382.CDS.1240 or g.207382.CDS.1846 or g.207382.CDS.1095.
- H+ [extracellular space] + L-valine [extracellular space] <-> H+ [cytosol] + L-valine [cytosol]. L-valine reversible transport via proton symport, no gene assigned.
- H+ [extracellular space] + Xanthine [extracellular space] -> H+ [cytosol] + Xanthine [cytosol]. xanthine transport in via proton symport, encoded by g.207382.CDS.129.
- ATP [cytosol] + H2O [cytosol] + Zinc [extracellular space] -> ADP [cytosol] + H+ [cytosol] + phosphate [cytosol] + Zinc [cytosol]. zinc transport via ABC system (EC 3.6.3.5), encoded by unknown gene and g.207382.CDS.1665 and g.207382.CDS.1124.
- Chloride [extracellular space] <-> Chloride [cytosol]. Major Facilitator(MFS) TCDB:2.A.1.14.6, encoded by g.207382.CDS.2421.
- ATP [cytosol] + Cu2+ [extracellular space] + H2O [cytosol] -> ADP [cytosol] + Cu2+ [cytosol] + H+ [cytosol] + phosphate [cytosol]. Copper transport via ABC system (EC 3.6.3.4), encoded by g.207382.CDS.757 or g.207382.CDS.1117.
- ATP [cytosol] + Cu2+ [cytosol] + H2O [cytosol] -> ADP [cytosol] + Cu2+ [extracellular space] + H+ [cytosol] + phosphate [cytosol]. Copper export via ATPase (EC 3.6.3, 3.6.3.4), encoded by g.207382.CDS.757 or g.207382.CDS.1117.
- ATP [cytosol] + H2O [cytosol] + magnesium [extracellular space] -> ADP [cytosol] + H+ [cytosol] + magnesium [cytosol] + phosphate [cytosol]. magnesium transport via ABC system (EC 3.6.3.2), encoded by unknown gene.
- magnesium [cytosol] <-> magnesium [extracellular space]. magnesium transport in/out via permease (no H+), encoded by g.207382.CDS.2430.
- ATP [cytosol] + H2O [cytosol] + D-ribose [cytosol] -> ADP [cytosol] + H+ [cytosol] + phosphate [cytosol] + D-ribose [extracellular space]. D-ribose transport out via ABC system, encoded by g.207382.CDS.2241 and (g.207382.CDS.2088 or g.207382.CDS.1685 or g.207382.CDS.1286) and g.207382.CDS.2484 and g.207382.CDS.2453.
- ATP [cytosol] + H2O [cytosol] + D-ribose [extracellular space] -> ADP [cytosol] + H+ [cytosol] + phosphate [cytosol] + D-ribose [cytosol]. D-ribose transport via ABC system (EC 3.6.3.17), encoded by g.207382.CDS.2241 and (g.207382.CDS.1286 or g.207382.CDS.1685 or g.207382.CDS.2088) and g.207382.CDS.2484 and g.207382.CDS.2453.

Subsystem: Transport, extracellular